Propanoate metabolism in Escherichia coli KTE134
Subsystem of AGORA2 Escherichia coli KTE134, a genome-scale metabolic model of Escherichia coli KTE134, version 2.01. It holds 15 reactions and 27 genes.

reaction | equation | compartment | EC | gene rule | PMID
2-Hydroxybutyrate:NAD+ Oxidoreductase | 2-Hydroxybutyrate + NAD+ <-> 2-Oxobutanoate + H+ + NADH | cytosol | 1.1.1.27 | A1YK_RS20600 | -
2-Oxobutanoate formate lyase | 2-Oxobutanoate + CoA -> Formate + Propanoyl-CoA | cytosol | 2.3.1.54 | (A1YK_RS18085 or A1YK_RS22350 or A1YK_RS17120 or A1YK_RS07810) or A1YK_RS18085 | -
2-Methylcitrate Synthase | H2O + Oxaloacetate + Propanoyl-CoA -> 2-methylcitrate(3-) + CoA + H+ | cytosol | 2.3.3.5 | A1YK_RS22640 | -
2-methylcitrate dehydratase | 2-methylcitrate(3-) -> (Z)-but-2-ene-1,2,3-tricarboxylate + H2O | cytosol | 4.2.1.79 | - | -
2-methylisocitrate dehydratase | (Z)-but-2-ene-1,2,3-tricarboxylate + H2O -> (2S,3R)-3-hydroxybutane-1,2,3-tricarboxylate | cytosol | 4.2.1.99 | - | -
methylisocitrate lyase | (2S,3R)-3-hydroxybutane-1,2,3-tricarboxylate <-> Pyruvate + Succinate | cytosol | 4.1.3.30 | A1YK_RS10600 or WP_001542117.1 | -
Malonyl CoA pyruvate carboxytransferase | Malonyl-CoA + Pyruvate <-> Acetyl-CoA + Oxaloacetate | cytosol | - | A1YK_RS23785 | -
S 2 Methyl 3 oxopropanoyl CoA pyruvate carboxyltransferase | (S)-methylmalonyl-CoA(5-) + Pyruvate <-> Oxaloacetate + Propanoyl-CoA | cytosol | - | A1YK_RS23785 | -
Phosphate acetyltransferase | phosphate + Propanoyl-CoA -> CoA + Propanoyl phosphate | cytosol | 2.3.1.8 | WP_000582992.1 or WP_000086716.1 or A1YK_RS13630 | -
Propionate kinase | ADP + Propanoyl phosphate <-> ATP + Propionate | cytosol | 2.7.2.1 | (A1YK_RS17090 or A1YK_RS18090 or A1YK_RS13625 or WP_000095707.1) or (A1YK_RS17090 or A1YK_RS18090 or WP_001297162.1) or (A1YK_RS17090 or A1YK_RS18090 or WP_001297162.1) | -
Acetate Coenzyme A Ligase (ADP-Forming) | ATP + CoA + Propionate -> ADP + phosphate + Propanoyl-CoA | cytosol | 6.2.1.13 | (A1YK_RS22945 or WP_000078200.1) and unknown gene | -
3-Hydroxypropionate Dehydrogenase | 3-hydroxypropionate + NAD+ <-> H+ + 3-oxopropanoate + NADH | cytosol | 1.1.1.59 | A1YK_RS04095 | -
3-Oxopropanoate:NADP+ oxidoreductase (decarboxylating, CoA-acetylating) | CoA + 3-oxopropanoate + NADP+ <-> H+ + Malonyl-CoA + NADPH | cytosol | - | A1YK_RS19550 or WP_000799946.1 or WP_001289182.1 | -
Acetoacetyl Coenzyme A:Acetate Coa-Transferase | Acetoacetate + ATP + CoA -> Acetoacetyl-CoA + AMP + Diphosphate | cytosol | 6.2.1.16 | unknown gene and (A1YK_RS02265 or WP_001295492.1) | -
Methylmalonyl-CoA mutase | Succinyl-CoA <-> (R)-methylmalonyl-CoA(5-) | cytosol | 5.4.99.2 | A1YK_RS16655 or WP_000073260.1 | -

Genes: A1YK_RS20600, A1YK_RS04095, A1YK_RS02265, WP_001295492.1, A1YK_RS22945, WP_000078200.1, A1YK_RS23785, A1YK_RS10600, WP_001542117.1, A1YK_RS22640, A1YK_RS16655, WP_000073260.1, A1YK_RS19550, WP_000799946.1, WP_001289182.1, A1YK_RS18085, A1YK_RS22350, A1YK_RS17120, A1YK_RS07810, A1YK_RS17090, A1YK_RS18090, A1YK_RS13625, WP_000095707.1, WP_001297162.1, WP_000582992.1, WP_000086716.1, A1YK_RS13630